Starch and sucrose metabolism in Acinetobacter calcoaceticus TG19588
Subsystem of AGORA2 Acinetobacter calcoaceticus TG19588, a genome-scale metabolic model of Acinetobacter calcoaceticus TG19588, version 2.01. It holds 3 reactions and 5 genes.

- 2 Sucrose <=> 1F-beta-D-Fructosylsucrose + D-glucose in the cytosol. Sucrose:sucrose 1F-beta-D-fructosyltransferase, encoded by pncB or B790_RS0115850 or DY143_RS07915.
- D-Glucose 6-phosphate + UDPglucose => H+ + alpha,alpha-Trehalose 6-phosphate + UDP in the cytosol. alpha,alpha-trehalose-phosphate synthase (UDP-forming) (EC 2.4.1.15), encoded by B790_RS0107340. MetaNetX MNXR69996.
- H2O + alpha,alpha-Trehalose 6-phosphate => phosphate + Trehalose in the cytosol. trehalose-phosphatase (EC 3.1.3.12), encoded by B790_RS0107335. MetaNetX MNXR5121.